One subsystem of blankName (saracardoso/Metabolic_Models), a genome-scale metabolic model of Homo sapiens: 455 reactions and 65 genes (part 2 of 3).

161. Beta Oxidation of Fatty Acid, EC 4.2.1.74
   5 CoA + gamma-linolenoyl-CoA + 5 H2O + 5 NAD+ + 2 O2 -> 5 acetyl-CoA + 5 H+ + 2 H2O2 + 5 NADH + octanoyl-CoA  (mitochondria)
   Genes: ACADM or ACADS Closed in the default model.

162. Fatty Acid Beta Oxidation (C18:3->C16:3), Mitochondrial
   CoA + FAD + gamma-linolenoyl-CoA + H2O + NAD+ -> acetyl-CoA + FADH2 + H+ + NADH + 4,7,10-Hexadecatrienoyl Coenzyme A  (mitochondria)
   Genes: ACADVL and HADHA and HADHB
   Evidence: PMID 20195903, 20490924, 17143551

163. Fatty Acid Beta Oxidation (C16:3->C16:4), Mitochondrial
   FAD + 4,7,10-Hexadecatrienoyl Coenzyme A -> FADH2 + 2,4,7,10-Hexadecatetraenoyl Coenzyme A  (mitochondria)
   Genes: ACADVL
   Evidence: PMID 17374501

164. Fatty Acid Beta Oxidation (C16:4->C16:3), Mitochondrial
   H+ + NADPH + 2,4,7,10-Hexadecatetraenoyl Coenzyme A -> NADP+ + 3,7,10-Hexadecatrienoyl Coenzyme A  (mitochondria)
   Genes: DECR1
   Evidence: PMID 7818482

165. Isomerization (C16:3), Mitochondrial
   3,7,10-Hexadecatrienoyl Coenzyme A -> 2,7,10-Hexadecatrienoyl Coenzyme A  (mitochondria)
   Genes: ECI1
   Evidence: PMID 15351645

166. Fatty Acid Beta Oxidation (C16:3->C14:2), Mitochondrial
   CoA + H2O + NAD+ + 2,7,10-Hexadecatrienoyl Coenzyme A -> acetyl-CoA + H+ + NADH + 5,8-Tetradecadienoyl Coenzyme A  (mitochondria)
   Genes: HADHA and HADHB
   Evidence: PMID 20195903, 20490924, 17143551

167. Fatty Acid Beta Oxidation (C14:2->C12:2), Mitochondrial
   CoA + FAD + H2O + NAD+ + 5,8-Tetradecadienoyl Coenzyme A -> acetyl-CoA + FADH2 + H+ + NADH + 3,6-Dodecadienoyl Coenzyme A  (mitochondria)
   Genes: ACADVL and HADHA and HADHB
   Evidence: PMID 20195903, 20490924, 17143551

168. Isomerization (C12:2), Mitochondrial
   3,6-Dodecadienoyl Coenzyme A -> 2,6-Dodecadienoyl Coenzyme A  (mitochondria)
   Genes: ECI1
   Evidence: PMID 15351645

169. Fatty Acid Beta Oxidation (C12:2->C10:1), Mitochondrial
   CoA + H2O + NAD+ + 2,6-Dodecadienoyl Coenzyme A -> 4-cis-decenoyl-CoA + acetyl-CoA + H+ + NADH  (mitochondria)
   Genes: ECHS1 and HADH and ACAA2
   Evidence: PMID 20195903, 20490924, 17143551

170. Acyl Coenzyme A Oxidase, EC 1.3.3.6
   4-cis-decenoyl-CoA + O2 -> 2-trans-4-cis-decadienoyl-CoA + H2O2  (mitochondria)
   Genes: ACOX1
   Evidence: PMID 11356164, 7775433 Closed in the default model.

171. Reduction (C10:2->C10:1), Mitochondrial
   2-trans-4-cis-decadienoyl-CoA + H+ + NADPH -> NADP+ + trans-3-decenoyl-CoA  (mitochondria)
   Genes: DECR1
   Evidence: PMID 7818482

172. Beta Oxidation Fatty Acid, EC 4.2.1.74
   (8Z,11Z,14Z,17Z)-eicosatetraenoyl-CoA + CoA + FAD + H2O + NAD+ -> (6Z,9Z,12Z,15Z)-octadecatetraenoyl-CoA + acetyl-CoA + FADH2 + H+ + NADH  (mitochondria)
   Genes: ACADM or ACADS Closed in the default model.

173. Beta Oxidation of Fatty Acid, EC 4.2.1.74
   (6Z,9Z,12Z,15Z)-octadecatetraenoyl-CoA + 5 CoA + FAD + 5 H2O + 5 NAD+ -> 5 acetyl-CoA + FADH2 + 5 H+ + 5 NADH + octanoyl-CoA  (mitochondria)
   Genes: ACADM or ACADS Closed in the default model.

174. Fatty Acid Beta Oxidation (C18:4->C16:4), Mitochondrial
   (6Z,9Z,12Z,15Z)-octadecatetraenoyl-CoA + CoA + FAD + H2O + NAD+ -> acetyl-CoA + FADH2 + H+ + NADH + 4,7,10,13-Hexadecatetraenoyl Coenzyme A  (mitochondria)
   Genes: ACADVL and HADHA and HADHB
   Evidence: PMID 20195903, 20490924, 17143551

175. Fatty Acid Beta Oxidation (C16:4->C16:5), Mitochondrial
   FAD + 4,7,10,13-Hexadecatetraenoyl Coenzyme A -> FADH2 + 2,4,7,10,13-Hexadecapentaenoyl Coenzyme A  (mitochondria)
   Genes: ACADVL
   Evidence: PMID 17374501

176. Fatty Acid Beta Oxidation (C16:5->C16:4), Mitochondrial
   H+ + NADPH + 2,4,7,10,13-Hexadecapentaenoyl Coenzyme A -> NADP+ + 3,7,10,13-Hexadecatetraenoyl Coenzyme A  (mitochondria)
   Genes: DECR1
   Evidence: PMID 7818482

177. Isomerization (C16:4), Mitochondrial
   3,7,10,13-Hexadecatetraenoyl Coenzyme A -> 2,7,10,13-Hexadecatetraenoyl Coenzyme A  (mitochondria)
   Genes: ECI1
   Evidence: PMID 15351645

178. Fatty Acid Beta Oxidation (C16:4->C14:3), Mitochondrial
   CoA + H2O + NAD+ + 2,7,10,13-Hexadecatetraenoyl Coenzyme A -> acetyl-CoA + H+ + NADH + 5,8,11-Tetradecatrienoyl Coenzyme A  (mitochondria)
   Genes: HADHA and HADHB
   Evidence: PMID 20195903, 20490924, 17143551

179. Beta Oxidation of Long Chain Fatty Acid, EC 4.2.1.74
   (7Z,10Z,13Z,16Z)-docosatetraenoyl-CoA + CoA + FAD + H2O + NAD+ -> acetyl-CoA + arachidonyl-CoA + FADH2 + H+ + NADH  (mitochondria)
   Genes: ACADM or ACADS Closed in the default model.

180. Beta Oxidation of Long Chain Fatty Acid, EC 1.3.99.3
   arachidonyl-CoA + 9 CoA + 5 FAD + 9 H2O + 9 NAD+ -> 10 acetyl-CoA + 5 FADH2 + 9 H+ + 9 NADH  (mitochondria)
   Genes: ACADM or ACADS
   Evidence: PMID 2565344, 3035565 Closed in the default model.

181. Beta Oxidation of Long Chain Fatty Acid, EC 4.2.1.74
   (4Z,7Z,10Z,13Z,16Z)-docosapentaenoyl-CoA + CoA + H2O + NAD+ + O2 -> (5Z,8Z,11Z,14Z,17Z)-eicosapentaenoyl-CoA + acetyl-CoA + H+ + H2O2 + NADH  (mitochondria)
   Genes: ACADM or ACADS Closed in the default model.

182. Beta Oxidation of Fatty Acid, EC 4.2.1.74
   (5Z,8Z,11Z,14Z,17Z)-eicosapentaenoyl-CoA + CoA + H2O + NAD+ -> (6Z,9Z,12Z,15Z)-octadecatetraenoyl-CoA + acetyl-CoA + H+ + NADH  (mitochondria)
   Genes: ACADM or ACADS Closed in the default model.

183. Beta Oxidation of Long Chain Fatty Acid, EC 4.2.1.74
   (4Z,7Z,10Z,13Z,16Z,19Z)-docosahexaenoyl-CoA + CoA + H2O + NAD+ -> (5Z,8Z,11Z,14Z,17Z)-eicosapentaenoyl-CoA + acetyl-CoA + H+ + NADH  (mitochondria)
   Genes: ACADM or ACADS
   Evidence: PMID 2565344, 3035565 Closed in the default model.

184. Beta Oxidation of Long Chain Fatty Acid, EC 4.2.1.74
   (15Z)-tetracosenoyl-CoA + 3 CoA + 3 H2O + 3 NAD+ + 3 O2 -> 3 acetyl-CoA + 3 H+ + 3 H2O2 + 3 NADH + oleoyl-CoA  (peroxisome)
   Genes: (ACAA1 and HSD17B4 and ACOX1) or (ACAA1 and EHHADH and ACOX1) Closed in the default model.

185. Acetyl Coenzyme A C-Acyltransferase, EC 2.3.1.16
   3-oxo-all-cis-6,9,12,15,18-tetracosapentaenoyl-CoA + CoA + 2 H+ <-> acetyl-CoA + (7Z,10Z,13Z,16Z)-docosatetraenoyl-CoA  (peroxisome)
   Genes: ACAA1
   Evidence: PMID 11734209

186. Beta Oxidation of Long Chain Fatty Acid, EC 4.2.1.74
   CoA + H2O + NAD+ + O2 + (7Z,10Z,13Z,16Z)-docosatetraenoyl-CoA -> acetyl-CoA + arachidonyl-CoA + H+ + H2O2 + NADH  (peroxisome)
   Genes: (ACAA1 and HSD17B4 and ACOX1) or (ACAA1 and EHHADH and ACOX1) Closed in the default model.

187. Palmitoyl Coenzyme A:L-Carnitine O-Palmitoyltransferase, EC 2.3.1.21
   arachidonyl-CoA + L-carnitine -> CoA + arachidonyl-carnitine  (peroxisome)
   Genes: CPT1A and CPT2
   Evidence: PMID 1735445, 1988962, 2355017, 6361812, 7892212 Closed in the default model.

188. Beta Oxidation of Long Chain Fatty Acid, EC 4.2.1.74
   (9Z,12Z,15Z,18Z)-tetracosatetraenoyl-CoA + CoA + H2O + NAD+ + O2 -> acetyl-CoA + H+ + H2O2 + NADH + (7Z,10Z,13Z,16Z)-docosatetraenoyl-CoA  (peroxisome)
   Genes: (ACAA1 and HSD17B4 and ACOX1) or (ACAA1 and EHHADH and ACOX1) Closed in the default model.

189. Beta Oxidation of Long Chain Fatty Acid, EC 4.2.1.74
   (9Z,12Z,15Z,18Z,21Z)-tetracosapentaenoyl-CoA + CoA + H2O + NAD+ + O2 -> acetyl-CoA + H+ + H2O2 + NADH + (7Z,10Z,13Z,16Z,19Z)-docosapentaenoyl-CoA  (peroxisome)
   Genes: (ACAA1 and HSD17B4 and ACOX1) or (ACAA1 and EHHADH and ACOX1) Closed in the default model.

190. Beta Oxidation of Long Chain Fatty Acid, EC 4.2.1.74
   (6Z,9Z,12Z,15Z,18Z)-tetracosapentaenoyl-CoA + CoA + H2O + NAD+ + O2 -> (4Z,7Z,10Z,13Z,16Z)-docosapentaenoyl-CoA + acetyl-CoA + H+ + H2O2 + NADH  (peroxisome)
   Genes: (ACAA1 and HSD17B4 and ACOX1) or (ACAA1 and EHHADH and ACOX1) Closed in the default model.

191. Beta Oxidation of Long Chain Fatty Acid, EC 4.2.1.74
   (4Z,7Z,10Z,13Z,16Z)-docosapentaenoyl-CoA + CoA + H2O + NAD+ + O2 -> acetyl-CoA + H+ + H2O2 + NADH + (5Z,8Z,11Z,14Z,17Z)-eicosapentaenoyl-CoA  (peroxisome)
   Genes: (ACAA1 and HSD17B4 and ACOX1) or (ACAA1 and EHHADH and ACOX1) Closed in the default model.

192. Beta Oxidation of Long Chain Fatty Acid, EC 4.2.1.74
   CoA + H2O + NAD+ + (5Z,8Z,11Z,14Z,17Z)-eicosapentaenoyl-CoA -> acetyl-CoA + H+ + NADH + (6Z,9Z,12Z,15Z)-octadecatetraenoyl-CoA  (peroxisome)
   Genes: (ACAA1 and EHHADH and ACOX1) or (ACAA1 and HSD17B4 and ACOX1) Closed in the default model.

193. Beta Oxidation of Long Chain Fatty Acid, EC 4.2.1.74
   5 CoA + 5 H2O + 5 NAD+ + O2 + (6Z,9Z,12Z,15Z)-octadecatetraenoyl-CoA -> 5 acetyl-CoA + 5 H+ + H2O2 + 5 NADH + octanoyl-CoA  (peroxisome)
   Genes: (ACAA1 and HSD17B4 and ACOX1) or (ACAA1 and EHHADH and ACOX1) Closed in the default model.

194. Fatty Acid Beta Oxidation (C8->C6), Peroxisomal
   CoA + H2O + NAD+ + O2 + octanoyl-CoA -> acetyl-CoA + H+ + H2O2 + hexanoyl-CoA + NADH  (peroxisome)
   Genes: ACAA1 and EHHADH and HSD17B4 and ACOX1
   Evidence: PMID 11411544

195. Fatty Acid Beta Oxidation (C6->C4), Peroxisomal
   CoA + H2O + hexanoyl-CoA + NAD+ + O2 -> acetyl-CoA + butyryl-CoA + H+ + H2O2 + NADH  (peroxisome)
   Genes: ACAA1 and EHHADH and HSD17B4 and ACOX1
   Evidence: PMID 11356164

196. Acylcoa Hydrolase, Peroxisome
   H2O + hexanoyl-CoA -> CoA + H+ + Hexanoate (N-C6:0)  (peroxisome) Closed in the default model.

197. Fatty Acid Beta Oxidation (C18:4->C16:4), Peroxisomal
   CoA + H2O + NAD+ + O2 + (6Z,9Z,12Z,15Z)-octadecatetraenoyl-CoA -> acetyl-CoA + H+ + H2O2 + NADH + 4,7,10,13-Hexadecatetraenoyl Coenzyme A  (peroxisome)
   Genes: ACAA1 and EHHADH and HSD17B4 and ACOX1
   Evidence: PMID 20558530

198. Fatty Acid Beta Oxidation (C16:4->C16:5), Peroxisomal
   O2 + 4,7,10,13-Hexadecatetraenoyl Coenzyme A -> H2O2 + 2,4,7,10,13-Hexadecapentaenoyl Coenzyme A  (peroxisome)
   Genes: ACOX1
   Evidence: PMID 18536048, 17458872

199. Fatty Acid Beta Oxidation (C16:5->C16:4), Peroxisomal
   H+ + NADPH + 2,4,7,10,13-Hexadecapentaenoyl Coenzyme A -> NADP+ + 3,7,10,13-Hexadecatetraenoyl Coenzyme A  (peroxisome)
   Genes: DECR2
   Evidence: PMID 11514237

200. Isomerization (C16:4), Peroxisomal
   3,7,10,13-Hexadecatetraenoyl Coenzyme A -> 2,7,10,13-Hexadecatetraenoyl Coenzyme A  (peroxisome)
   Genes: EHHADH or ECI2
   Evidence: PMID 1495956, 2303409, 10419495, 3582650

201. Fatty Acid Beta Oxidation (C16:4->C14:3), Peroxisomal
   CoA + H2O + NAD+ + 2,7,10,13-Hexadecatetraenoyl Coenzyme A -> acetyl-CoA + H+ + NADH + 5,8,11-Tetradecatrienoyl Coenzyme A  (peroxisome)
   Genes: ACAA1 and EHHADH and HSD17B4
   Evidence: PMID 7876265, 20558530

202. Fatty Acid Beta Oxidation (C14:3->C12:3), Peroxisomal
   CoA + H2O + NAD+ + O2 + 5,8,11-Tetradecatrienoyl Coenzyme A -> acetyl-CoA + H+ + H2O2 + NADH + 3,6,9-Dodecatrienoyl Coenzyme A  (peroxisome)
   Genes: ACAA1 and EHHADH and HSD17B4 and ACOX1
   Evidence: PMID 20558530

203. Isomerization (C12:3), Peroxisomal
   3,6,9-Dodecatrienoyl Coenzyme A -> 2,6,9-Dodecatrienoyl Coenzyme A  (peroxisome)
   Genes: EHHADH or ECI2
   Evidence: PMID 1495956, 2303409, 10419495, 3582650

204. Fatty Acid Beta Oxidation (C12:3->C10:2), Peroxisomal
   CoA + H2O + NAD+ + 2,6,9-Dodecatrienoyl Coenzyme A -> acetyl-CoA + H+ + NADH + 4,7-Decadienoyl Coenzyme A  (peroxisome)
   Genes: ACAA1 and EHHADH and HSD17B4
   Evidence: PMID 20558530, 20064629

205. Fatty Acid Beta Oxidation (C10:2->C10:3), Peroxisomal
   O2 + 4,7-Decadienoyl Coenzyme A -> H2O2 + 2,4,7-Decatrienoyl Coenzyme A  (peroxisome)
   Genes: ACOX1
   Evidence: PMID 18536048, 17458872

206. Fatty Acid Beta Oxidation (C10:3->C10:2), Peroxisomal
   H+ + NADPH + 2,4,7-Decatrienoyl Coenzyme A -> NADP+ + 3,7-Decadienoyl Coenzyme A  (peroxisome)
   Genes: DECR2
   Evidence: PMID 11514237

207. Isomerization (C10:2), Peroxisomal
   3,7-Decadienoyl Coenzyme A -> 2,7-Decadienoyl Coenzyme A  (peroxisome)
   Genes: EHHADH or ECI2
   Evidence: PMID 1495956, 2303409, 10419495, 3582650

208. Fatty Acid Beta Oxidation (C10:2->C8:1), Peroxisomal
   CoA + H2O + NAD+ + 2,7-Decadienoyl Coenzyme A -> acetyl-CoA + H+ + NADH + 5-Octenoyl Coenzyme A  (peroxisome)
   Genes: ACAA1 and EHHADH and HSD17B4
   Evidence: PMID 20558530

209. Fatty Acid Beta Oxidation (C8:1->C6:1), Peroxisomal
   CoA + H2O + NAD+ + O2 + 5-Octenoyl Coenzyme A -> acetyl-CoA + H+ + H2O2 + NADH + 3-Hexenoyl Coenzyme A  (peroxisome)
   Genes: ACAA1 and EHHADH and HSD17B4 and ACOX1
   Evidence: PMID 20558530

210. Isomerization (C6:1), Peroxisomal
   3-Hexenoyl Coenzyme A -> (2E)-hexenoyl-CoA  (peroxisome)
   Genes: EHHADH or ECI2
   Evidence: PMID 1495956, 2303409, 10419495, 3582650

211. Fatty Acid Beta Oxidation (C6:1->C4:0), Peroxisomal
   (2E)-hexenoyl-CoA + CoA + H2O + NAD+ -> acetyl-CoA + butyryl-CoA + H+ + NADH  (peroxisome)
   Genes: ACAA1 and EHHADH and HSD17B4
   Evidence: PMID 20064629

212. Fatty Acid Beta Oxidation (C22:5->C22:6), Peroxisomal
   (4Z,7Z,10Z,13Z,16Z)-docosapentaenoyl-CoA + O2 -> H2O2 + 2,4,7,10,13,16-Docosahexenoyl Coenzyme A  (peroxisome)
   Genes: ACOX1
   Evidence: PMID 18536048, 17458872

213. Fatty Acid Beta Oxidation (C22:6->C22:5), Peroxisomal
   H+ + NADPH + 2,4,7,10,13,16-Docosahexenoyl Coenzyme A -> NADP+ + 3,7,10,13,16-Docosapentenoyl Coenzyme A  (peroxisome)
   Genes: DECR2
   Evidence: PMID 11514237

214. Isomerization (C22:5), Peroxisomal
   3,7,10,13,16-Docosapentenoyl Coenzyme A -> 2,7,10,13,16-Docosapentenoyl Coenzyme A  (peroxisome)
   Genes: EHHADH or ECI2
   Evidence: PMID 1495956, 2303409, 10419495, 3582650

215. Fatty Acid Beta Oxidation (C22:5->C20:4), Peroxisomal
   CoA + H2O + NAD+ + 2,7,10,13,16-Docosapentenoyl Coenzyme A -> acetyl-CoA + H+ + NADH + 5,8,11,14-Eicosatetraenoyl Coenzyme A  (peroxisome)
   Genes: ACAA1 and EHHADH and HSD17B4
   Evidence: PMID 20064629

216. Fatty Acid Beta Oxidation (C20:4->C20:5), Peroxisomal
   O2 + 5,8,11,14-Eicosatetraenoyl Coenzyme A -> H2O2 + 2,5,8,11,14-Eicosapentaenoyl Coenzyme A  (peroxisome)
   Genes: ACOX1
   Evidence: PMID 18536048, 17458872

217. Fatty Acid Beta Oxidation (C20:5->C18:4), Peroxisomal
   CoA + H2O + NAD+ + 2,5,8,11,14-Eicosapentaenoyl Coenzyme A -> acetyl-CoA + H+ + NADH + 3,6,9,12-Octadecatetraenoyl Coenzyme A  (peroxisome)
   Genes: ACAA1 and EHHADH and HSD17B4
   Evidence: PMID 20064629

218. Isomerization (C18:4), Peroxisomal
   3,6,9,12-Octadecatetraenoyl Coenzyme A -> 2,6,9,12-Octadecatetraenoyl Coenzyme A  (peroxisome)
   Genes: EHHADH or ECI2
   Evidence: PMID 1495956, 2303409, 10419495, 3582650

219. Fatty Acid Beta Oxidation (C18:4->C16:3), Peroxisomal
   CoA + H2O + NAD+ + 2,6,9,12-Octadecatetraenoyl Coenzyme A -> acetyl-CoA + H+ + NADH + 4,7,10-Hexadecatrienoyl Coenzyme A  (peroxisome)
   Genes: ACAA1 and EHHADH and HSD17B4
   Evidence: PMID 20064629

220. Fatty Acid Beta Oxidation (C16:3->C16:4), Peroxisomal
   O2 + 4,7,10-Hexadecatrienoyl Coenzyme A -> H2O2 + 2,4,7,10-Hexadecatetraenoyl Coenzyme A  (peroxisome)
   Genes: ACOX1
   Evidence: PMID 18536048, 17458872

221. Fatty Acid Beta Oxidation (C16:4->C16:3), Peroxisomal
   H+ + NADPH + 2,4,7,10-Hexadecatetraenoyl Coenzyme A -> NADP+ + 3,7,10-Hexadecatrienoyl Coenzyme A  (peroxisome)
   Genes: DECR2
   Evidence: PMID 11514237

222. Isomerization (C16:3), Peroxisomal
   3,7,10-Hexadecatrienoyl Coenzyme A -> 2,7,10-Hexadecatrienoyl Coenzyme A  (peroxisome)
   Genes: EHHADH or ECI2
   Evidence: PMID 1495956, 2303409, 10419495, 3582650

223. Fatty Acid Beta Oxidation (C16:3->C14:2), Peroxisomal
   CoA + H2O + NAD+ + 2,7,10-Hexadecatrienoyl Coenzyme A -> acetyl-CoA + H+ + NADH + 5,8-Tetradecadienoyl Coenzyme A  (peroxisome)
   Genes: ACAA1 and EHHADH and HSD17B4
   Evidence: PMID 20558530

224. Fatty Acid Beta Oxidation (C14:2->C12:2), Peroxisomal
   CoA + H2O + NAD+ + O2 + 5,8-Tetradecadienoyl Coenzyme A -> acetyl-CoA + H+ + H2O2 + NADH + 3,6-Dodecadienoyl Coenzyme A  (peroxisome)
   Genes: ACAA1 and EHHADH and HSD17B4 and ACOX1
   Evidence: PMID 20558530

225. Isomerization (C12:2), Peroxisomal
   3,6-Dodecadienoyl Coenzyme A -> 2,6-Dodecadienoyl Coenzyme A  (peroxisome)
   Genes: EHHADH or ECI2
   Evidence: PMID 1495956, 2303409, 10419495, 3582650

226. Fatty Acid Beta Oxidation (C12:2->C10:1), Peroxisomal
   CoA + H2O + NAD+ + 2,6-Dodecadienoyl Coenzyme A -> 4-cis-decenoyl-CoA + acetyl-CoA + H+ + NADH  (peroxisome)
   Genes: ACAA1 and EHHADH and HSD17B4
   Evidence: PMID 20558530

227. RE1519X, EC 1.3.99.13
   4-cis-decenoyl-CoA + FAD -> 2-trans-4-cis-decadienoyl-CoA + FADH2  (peroxisome)
   Genes: ACOX3 or ACOX1
   Evidence: PMID 10407780, 11356167, 8973539 Closed in the default model.

228. Fatty Acid Beta Oxidation (C10:2->C10:1), Peroxisomal
   2-trans-4-cis-decadienoyl-CoA + H+ + NADPH -> NADP+ + trans-3-decenoyl-CoA  (peroxisome)
   Genes: DECR2
   Evidence: PMID 11514237 Closed in the default model.

229. Fatty Acid Beta Oxidation (C10:1->C10:2), Peroxisomal
   4-cis-decenoyl-CoA + O2 -> 2-trans-4-cis-decadienoyl-CoA + H2O2  (peroxisome)
   Genes: ACOX1
   Evidence: PMID 18536048, 17458872 Closed in the default model.

230. Beta Oxidation of Long Chain Fatty Acid, EC 4.2.1.74
   (6Z,9Z,12Z,15Z,18Z,21Z)-tetracosahexaenoyl-CoA + CoA + H2O + NAD+ + O2 -> (4Z,7Z,10Z,13Z,16Z,19Z)-docosahexaenoyl-CoA + acetyl-CoA + H+ + H2O2 + NADH  (peroxisome)
   Genes: (ACAA1 and HSD17B4 and ACOX1) or (ACAA1 and EHHADH and ACOX1) Closed in the default model.

231. Beta Oxidation of Long Chain Fatty Acid, EC 4.2.1.74
   (4Z,7Z,10Z,13Z,16Z,19Z)-docosahexaenoyl-CoA + CoA + H2O + NAD+ -> acetyl-CoA + H+ + NADH + (5Z,8Z,11Z,14Z,17Z)-eicosapentaenoyl-CoA  (peroxisome)
   Genes: (ACAA1 and HSD17B4 and ACOX1) or (ACAA1 and EHHADH and ACOX1) Closed in the default model.

232. Beta Oxidation of Long Chain Fatty Acid, EC 4.2.1.74
   CoA + H2O + hexacosanoyl-CoA + NAD+ + O2 -> acetyl-CoA + H+ + H2O2 + NADH + tetracosanoyl-CoA  (peroxisome)
   Genes: (ACAA1 and HSD17B4 and ACOX1) or (ACAA1 and EHHADH and ACOX1) Closed in the default model.

233. Beta Oxidation of Long Chain Fatty Acid, EC 4.2.1.74
   2 CoA + 2 H2O + 2 NAD+ + 2 O2 + tetracosanoyl-CoA -> 2 acetyl-CoA + eicosanoyl-CoA + 2 H+ + 2 H2O2 + 2 NADH  (peroxisome)
   Genes: (ACAA1 and HSD17B4 and ACOX1) or (ACAA1 and EHHADH and ACOX1) Closed in the default model.

234. Beta Oxidation of Long Chain Fatty Acid, EC 4.2.1.74
   CoA + eicosanoyl-CoA + H2O + NAD+ + O2 -> acetyl-CoA + H+ + H2O2 + NADH + stearoyl-CoA  (peroxisome)
   Genes: (ACAA1 and HSD17B4 and ACOX1) or (ACAA1 and EHHADH and ACOX1) Closed in the default model.

235. Beta Oxidation of Long Chain Fatty Acid, EC 2.3.1.16
   CoA + H2O + NAD+ + O2 + stearoyl-CoA -> acetyl-CoA + H+ + H2O2 + NADH + palmitoyl-CoA  (peroxisome)
   Genes: (ACAA1 and HSD17B4 and ACOX1) or (ACAA1 and EHHADH and ACOX1) Closed in the default model.

236. Beta Oxidation of Long Chain Fatty Acid, EC 4.2.1.74
   4 CoA + 4 H2O + 4 NAD+ + 4 O2 + palmitoyl-CoA -> 4 acetyl-CoA + 4 H+ + 4 H2O2 + 4 NADH + octanoyl-CoA  (peroxisome)
   Genes: (ACAA1 and HSD17B4 and ACOX1) or (ACAA1 and EHHADH and ACOX1) Closed in the default model.

237. Palmitoyl Coenzyme A:L-Carnitine O-Palmitoyltransferase, EC 2.3.1.21
   L-carnitine + palmitoyl-CoA -> CoA + L-palmitoylcarnitine  (peroxisome)
   Genes: CPT1A and CPT2
   Evidence: PMID 1735445, 1988962, 2355017, 6361812, 7892212 Closed in the default model.

238. Fatty Acid Beta Oxidation (C16->C14), Peroxisomal
   CoA + H2O + NAD+ + O2 + palmitoyl-CoA -> acetyl-CoA + H+ + H2O2 + myristoyl-CoA + NADH  (peroxisome)
   Genes: ACAA1 and EHHADH and HSD17B4 and ACOX1
   Evidence: PMID 11411544, 7876265

239. Fatty Acid Beta Oxidation (C14->C12), Peroxisomal
   CoA + H2O + myristoyl-CoA + NAD+ + O2 -> acetyl-CoA + H+ + H2O2 + lauroyl-CoA + NADH  (peroxisome)
   Genes: ACAA1 and EHHADH and HSD17B4 and ACOX1
   Evidence: PMID 11411544

240. Fatty Acid Beta Oxidation (C12->C10), Peroxisomal
   CoA + H2O + lauroyl-CoA + NAD+ + O2 -> acetyl-CoA + decanoyl-CoA + H+ + H2O2 + NADH  (peroxisome)
   Genes: ACAA1 and EHHADH and HSD17B4 and ACOX1
   Evidence: PMID 11411544

241. Fatty Acid Beta Oxidation (C10->C8), Peroxisomal
   CoA + decanoyl-CoA + H2O + NAD+ + O2 -> acetyl-CoA + H+ + H2O2 + NADH + octanoyl-CoA  (peroxisome)
   Genes: ACAA1 and EHHADH and HSD17B4 and ACOX1
   Evidence: PMID 11411544

242. Fatty Acid Beta Oxidation (C24->C22), Peroxisomal
   CoA + H2O + NAD+ + O2 + tetracosanoyl-CoA -> acetyl-CoA + docosanoyl-CoA + H+ + H2O2 + NADH  (peroxisome)
   Genes: ACAA1 and EHHADH and HSD17B4 and ACOX1
   Evidence: PMID 2117919

243. Fatty Acid Beta Oxidation (C22->C20), Peroxisomal
   CoA + docosanoyl-CoA + H2O + NAD+ + O2 -> acetyl-CoA + eicosanoyl-CoA + H+ + H2O2 + NADH  (peroxisome)
   Genes: ACAA1 and EHHADH and HSD17B4 and ACOX1
   Evidence: PMID 11124748

244. Heptadecanoate Transport into the Mitochondria, EC 1.1.1.88
   heptadecanoylcarnitine [cytosol] <-> heptadecanoylcarnitine [mitochondria]
   Genes: SLC25A20
   Evidence: PMID 14598172

245. Lecithin-Cholesterol Acyltransferase, EC 2.3.1.43
   cholesterol + PC-LD pool -> cholesterol-ester pool + 2-lysolecithin pool  (extracellular)
   Genes: LCAT
   Evidence: PMID 11435418, 11966470

246. Transport into the Mitochondria (Carnitine), EC 4.4.1.5
   (6Z,9Z)-octadecadienoylcarnitine [cytosol] <-> (6Z,9Z)-octadecadienoylcarnitine [mitochondria]
   Genes: SLC25A20

247. Transport into the Mitochondria (Carnitine)
   linoleic-carnitine [cytosol] -> linoleic-carnitine [mitochondria]
   Genes: SLC25A20 Closed in the default model.

248. Transport into the Mitochondria (Carnitine)
   gamma-linolenoylcarnitine [cytosol] <-> gamma-linolenoylcarnitine [mitochondria]
   Genes: SLC25A20

249. Transport into the Cytosol from Peroxisome (Carnitine)
   O-propanoylcarnitine [peroxisome] -> O-propanoylcarnitine [cytosol]
   Evidence: PMID 7654220 Closed in the default model.

250. Transport into the Mitochondria from Cytosol (Carnitine)
   O-propanoylcarnitine [cytosol] <-> O-propanoylcarnitine [mitochondria]
   Genes: SLC25A20
   Evidence: PMID 7654220

251. Pentadecanoate Transport into the Mitochondria, EC 4.2.1.17
   pentadecanoylcarnitine [cytosol] -> pentadecanoylcarnitine [mitochondria]
   Genes: SLC25A20
   Evidence: PMID 14598172 Closed in the default model.

252. Transport into the Mitochondria (Carnitine), EC 2.4.99.7
   (6Z,9Z,12Z,15Z)-octadecatetraenoylcarnitine [cytosol] <-> (6Z,9Z,12Z,15Z)-octadecatetraenoylcarnitine [mitochondria]
   Genes: SLC25A20

253. Transport into the Mitochondria (Carnitine)
   (9Z,12Z,15Z,18Z,21Z)-tetracosapentaenoylcarnitine [cytosol] -> (9Z,12Z,15Z,18Z,21Z)-tetracosapentaenoylcarnitine [mitochondria]
   Genes: SLC25A20 Closed in the default model.

254. Carnitine Transferase
   CoA + (9Z,12Z,15Z,18Z,21Z)-tetracosapentaenoylcarnitine -> L-carnitine + (9Z,12Z,15Z,18Z,21Z)-tetracosapentaenoyl-CoA  (mitochondria)
   Genes: CPT2 Closed in the default model.

255. Transport into the Mitochondria (Carnitine), EC 3.6.1.15
   (6Z,9Z,12Z,15Z,18Z)-tetracosapentaenoylcarnitine [cytosol] -> (6Z,9Z,12Z,15Z,18Z)-tetracosapentaenoylcarnitine [mitochondria]
   Genes: SLC25A20 Closed in the default model.

256. Carnitine Transferase
   CoA + (6Z,9Z,12Z,15Z,18Z)-tetracosapentaenoylcarnitine -> L-carnitine + (6Z,9Z,12Z,15Z,18Z)-tetracosapentaenoyl-CoA  (mitochondria)
   Genes: CPT2 Closed in the default model.

257. Transport into the Mitochondria (Carnitine)
   (9Z,12Z,15Z,18Z)-tetracosatetraenoylcarnitine [cytosol] -> (9Z,12Z,15Z,18Z)-tetracosatetraenoylcarnitine [mitochondria]
   Genes: SLC25A20 Closed in the default model.

258. Carnitine Transferase, EC 3.6.1.15
   CoA + (9Z,12Z,15Z,18Z)-tetracosatetraenoylcarnitine -> L-carnitine + (9Z,12Z,15Z,18Z)-tetracosatetraenoyl-CoA  (mitochondria)
   Genes: CPT2 Closed in the default model.

259. Transport into the Mitochondria (Carnitine), EC 1.11.1.7
   (5Z,8Z,11Z,14Z,17Z)-eicosapentaenoylcarnitine [cytosol] -> (5Z,8Z,11Z,14Z,17Z)-eicosapentaenoylcarnitine [mitochondria]
   Genes: SLC25A20 Closed in the default model.

260. Transport into the Mitochondria (Carnitine), EC 2.7.1.28
   tetradecenoylcarnitine(5) [cytosol] -> tetradecenoylcarnitine(5) [mitochondria]
   Genes: SLC25A20 Closed in the default model.

261. Palmitoyl Coenzyme A:L-Carnitine O-Palmitoyltransferase, EC 2.3.1.21
   L-carnitine + linoleoyl-CoA -> CoA + linoleic-carnitine  (peroxisome)
   Genes: CPT1A and CPT2
   Evidence: PMID 1735445, 1988962, 2355017, 6361812, 7892212 Closed in the default model.

262. Long-Chain-Fatty-Acid---Coa Ligase, EC 6.2.1.3
   ATP + CoA + palmitolate -> AMP + PPi + (2E)-hexadecenoyl-CoA  (endoplasmic reticulum)
   Genes: ACSL4 or ACSL3 or ACSBG2 or SLC27A2 or ACSL1 or ACSL6 or ACSL5
   Evidence: PMID 8584017 Closed in the default model.

263. Long-Chain-Fatty-Acid---Coa Ligase, EC 6.2.1.3
   ATP + CoA + palmitolate -> AMP + PPi + (2E)-hexadecenoyl-CoA  (cytosol)
   Genes: ACSL4 or ACSL3 or ACSBG2 or SLC27A2 or ACSL1 or ACSL6 or ACSL5
   Evidence: PMID 8584017 Closed in the default model.

264. Long-Chain-Fatty-Acid---Coa Ligase, EC 6.2.1.3
   ATP + CoA + 8 H+ + stearidonic acid -> AMP + PPi + stearoyl-CoA  (endoplasmic reticulum)
   Genes: ACSL4 or ACSL3 or ACSBG2 or SLC27A2 or ACSL1 or ACSL6 or ACSL5
   Evidence: PMID 8584017 Closed in the default model.

265. Long-Chain-Fatty-Acid---Coa Ligase, EC 6.2.1.3
   ATP + CoA + linolenate -> AMP + gamma-linolenoyl-CoA + PPi  (endoplasmic reticulum)
   Genes: ACSL4 or ACSL3 or ACSBG2 or SLC27A2 or ACSL1 or ACSL6 or ACSL5
   Evidence: PMID 8584017 Closed in the default model.

266. Long-Chain-Acyl Coenzyme A Dehydrogenase, EC 2.3.1.86
   3-oxooleoyl-CoA + CoA -> acetyl-CoA + palmitoleoyl-CoA  (mitochondria)
   Genes: (HADHB and ACAA2) or (ACAA1 and HADHB)

267. RE1516X, EC 1.3.99.13
   FAD + linoleoyl-CoA -> FADH2 + trans,cis,cis-2,9,12-octadecatrienoyl-CoA  (peroxisome)
   Genes: ACOX3 or ACOX1
   Evidence: PMID 10407780, 11356167, 8973539 Closed in the default model.

268. RE1517X, EC 1.3.99.13
   cis,cis-palmito-7,10-dienoyl-CoA + FAD <-> FADH2 + trans,cis,cis-2,7,10-hexadecatrienoyl-CoA  (peroxisome)
   Genes: ACOX3 or ACOX1
   Evidence: PMID 10407780, 11356167, 8973539

269. RE1518X, EC 1.3.99.13
   cis,cis-myristo-5,8-dienoyl-CoA + FAD -> FADH2 + trans-2-cis,cis-5,8-tetradecatrienoyl-CoA  (peroxisome)
   Genes: ACOX3 or ACOX1
   Evidence: PMID 10407780, 11356167, 8973539 Closed in the default model.

270. Long-Chain-Fatty-Acid- Coenzyme A Ligase, EC 6.2.1.3
   ATP + CoA + palmitolate -> AMP + palmitoleoyl-CoA + PPi  (mitochondria)
   Genes: ACSL4 or ACSL3 or ACSL1 or ACSL6 or ACSL5
   Evidence: PMID 10479480, 9784915 Closed in the default model.

271. RE2913X, EC 1.3.99.3
   FAD + palmitoleoyl-CoA -> FADH2 + trans,cis-hexadeca-2,9-dienoyl-CoA  (peroxisome)
   Genes: ACOX3 or ACOX1
   Evidence: PMID 1047780, 11135616, 8973539 Closed in the default model.

272. RE2914X, EC 1.3.99.3
   (7Z)-tetradecenoyl-CoA + FAD <-> FADH2 + trans,cis-myristo-2,7-dienoyl-CoA  (peroxisome)
   Genes: ACOX3 or ACOX1
   Evidence: PMID 1047780, 11135616, 8973539

273. Acyl Coenzyme A Oxidase, EC 1.3.3.6
   cis,cis-myristo-5,8-dienoyl-CoA + O2 -> H2O2 + trans-2-cis,cis-5,8-tetradecatrienoyl-CoA  (mitochondria)
   Genes: ACOX1
   Evidence: PMID 10407780, 7775433 Closed in the default model.

274. Dodecenoyl Coenzyme A Isomerase, EC 5.3.3.8
   trans-2-cis,cis-5,8-tetradecatrienoyl-CoA <-> (3E,5Z,8Z)-Tetradecatrienoyl Coenzyme A  (mitochondria)
   Genes: EHHADH or ECI1 or ECI2
   Evidence: PMID 10407780, 7775433

275. RE3000M, EC 2.3.1.16
   (3E,5Z,8Z)-Tetradecatrienoyl Coenzyme A <-> Trans-2-Cis,Cis-4,8-Tetradecatrienoyl Coenzyme A  (mitochondria)
   Genes: ECH1
   Evidence: PMID 10407780, 7775433

276. 2,4-Dienoyl Coenzyme A Reductase (NADPH), EC 1.3.1.34
   H+ + NADPH + Trans-2-Cis,Cis-4,8-Tetradecatrienoyl Coenzyme A <-> NADP+ + Trans-3-Cis-8-Tetradecadienoyl Coenzyme A  (mitochondria)
   Genes: DECR1
   Evidence: PMID 10407780, 7775433

277. Dodecenoyl Coenzyme A Isomerase, EC 5.3.3.8
   Trans-2-Cis-8-Tetradecadienoyl Coenzyme A <-> Trans-3-Cis-8-Tetradecadienoyl Coenzyme A  (mitochondria)
   Genes: EHHADH or ECI1 or ECI2
   Evidence: PMID 10407780, 7775433

278. Enoyl Coenzyme A Hydratase, EC 4.2.1.17
   H2O + Trans-2-Cis-8-Tetradecadienoyl Coenzyme A <-> (3S)-3-Hydroxy-Cis-8-Tetradecenoyl Coenzyme A  (mitochondria)
   Genes: HADHA or EHHADH or ECHS1 or HADHB
   Evidence: PMID 10407780, 7775433

279. 3-Hydroxyacyl Coenzyme A Dehydrogenase, EC 1.1.1.35
   NAD+ + (3S)-3-Hydroxy-Cis-8-Tetradecenoyl Coenzyme A <-> H+ + NADH + 3-Oxo-Cis-8-Tetradecenoyl Coenzyme A  (mitochondria)
   Genes: HSD17B10 or EHHADH or HSD17B4 or HADH
   Evidence: PMID 10407780, 7775433

280. Phytanate- Coenzyme A Ligase, EC 6.2.1.24
   ATP + CoA + phytanic acid <-> AMP + PPi + 3(S)-Phytanoyl Coenzyme A  (peroxisome)
   Genes: SLC27A2
   Evidence: PMID 11356164

281. Phytanoyl Coenzyme A Dioxygenase, EC 1.14.11.18
   AKG + O2 + 3(S)-Phytanoyl Coenzyme A -> CO2 + succinate + 3(S)-2-Hydroxyphytanoyl Coenzyme A  (peroxisome)
   Genes: PHYH
   Evidence: PMID 8954107

282. RE3072X, EC 1.2.1.3
   3(S)-2-Hydroxyphytanoyl Coenzyme A <-> 2(S)-pristanal + formyl-CoA  (peroxisome)
   Genes: HACL1
   Evidence: PMID 10468558

283. Long-Chain-Aldehyde Dehydrogenase, EC 1.2.1.48
   2(S)-pristanal + H2O + NAD+ <-> 2 H+ + NADH + pristanic acid  (peroxisome)
   Evidence: PMID 11356164, 9662422

284. Long-Chain-Fatty-Acid- Coenzyme A Ligase, EC 6.2.1.3
   ATP + CoA + pristanic acid <-> (2S)-pristanoyl-CoA + AMP + PPi  (peroxisome)
   Genes: ACSL4 or ACSL3 or SLC27A2 or ACSL1 or ACSL6 or ACSL5
   Evidence: PMID 11060359, 11356164

285. Fatty Acid Activation (C15), Peroxisomal
   ATP + CoA + pristanic acid -> AMP + PPi + Pristanoyl Coenzyme A  (peroxisome)
   Genes: SLC27A2
   Evidence: PMID 11591435, 10198260 Closed in the default model.

286. Peroxisomal Lumped Long Chain Fatty Acid Oxidation, EC 3.1.4.17
   3 CoA + 3 H2O + 3 NAD+ + 2 O2 + Pristanoyl Coenzyme A -> acetyl-CoA + 5 H+ + 2 H2O2 + 3 NADH + 2 propanoyl-CoA + 4,8-Dimethylnonanoyl Coenzyme A  (peroxisome)
   Genes: ACAA1 and ACOX3 and EHHADH and HSD17B4
   Evidence: PMID 11591435, 12814641, 15599942, 1679347, 7487879, 8188243

287. Carnitine Dimethyl Nonanoyl Transferase, Revsible, Peroxisomal, EC 2.3.1.7
   L-carnitine + 4,8-Dimethylnonanoyl Coenzyme A <-> CoA + 4,8-dimethylnonanoylcarnitine  (peroxisome)
   Genes: CROT or CRAT
   Evidence: PMID 15464416, 7829107

288. Peroxisomal Acyl Coenzyme A Thioesterase
   H2O + Pristanoyl Coenzyme A -> CoA + H+ + pristanic acid  (peroxisome)
   Genes: ACOT2
   Evidence: PMID 10944470 Closed in the default model.

289. Fatty Acid Beta Oxidation (C15Br->C13Br), Peroxisomal
   CoA + H2O + NAD+ + O2 + Pristanoyl Coenzyme A -> 4,8,12-trimethyltridecanoyl-CoA + H+ + H2O2 + NADH + propanoyl-CoA  (peroxisome)
   Genes: ACAA1 and ACOX3 and EHHADH and HSD17B4
   Evidence: PMID 11591435

290. Fatty Acid Beta Oxidation (C13Br->C11Br), Peroxisomal
   4,8,12-trimethyltridecanoyl-CoA + CoA + H2O + NAD+ + O2 -> acetyl-CoA + H+ + H2O2 + NADH + 2,6,10-Trimethyl Undecanoyl Coenzyme A  (peroxisome)
   Genes: ACAA1 and ACOX3 and EHHADH and HSD17B4
   Evidence: PMID 11591435

291. Fatty Acid Beta Oxidation (C11Br->C9Br), Peroxisomal
   CoA + H2O + NAD+ + O2 + 2,6,10-Trimethyl Undecanoyl Coenzyme A -> H+ + H2O2 + NADH + propanoyl-CoA + 4,8-Dimethylnonanoyl Coenzyme A  (peroxisome)
   Genes: ACAA1 and ACOX3 and EHHADH and HSD17B4
   Evidence: PMID 11591435

292. RE3110R, EC 3.3.2.9
   (6Z,9Z,12Z,15Z)-octadecatetraenoyl-CoA + H+ + malonyl-CoA -> CO2 + CoA + 3-keto-eicosa-8,11,14,17-all-cis-tetraenoyl-CoA  (endoplasmic reticulum)
   Genes: ELOVL5 or ELOVL1 or ELOVL6 or ELOVL2
   Evidence: PMID 10970790

293. RE3112R, EC 3.1.3.59
   H+ + NADPH + 3-keto-eicosa-8,11,14,17-all-cis-tetraenoyl-CoA <-> NADP+ + 3(S)-hydroxy-all-cis-8,11,14,17-eicosatetraenoyl-CoA  (endoplasmic reticulum)
   Genes: ELOVL1
   Evidence: PMID 10970790

294. RE3113R
   3(S)-hydroxy-all-cis-8,11,14,17-eicosatetraenoyl-CoA <-> H2O + eicosa-(2E,8Z,11Z,14Z,17Z)-pentaenoyl-CoA  (endoplasmic reticulum)
   Genes: ELOVL1
   Evidence: PMID 10970790

295. RE3106R
   H+ + NADPH + eicosa-(2E,8Z,11Z,14Z,17Z)-pentaenoyl-CoA <-> (8Z,11Z,14Z,17Z)-eicosatetraenoyl-CoA + NADP+  (endoplasmic reticulum)
   Genes: ELOVL1
   Evidence: PMID 10970790

296. RE3170R
   (8Z,11Z,14Z,17Z)-eicosatetraenoyl-CoA + H+ + malonyl-CoA -> CO2 + CoA + 3-oxo-docosa-10,13,16,19-all-cis-tetraenoyl-CoA  (endoplasmic reticulum)
   Genes: ELOVL5 or ELOVL1 or ELOVL6 or ELOVL2
   Evidence: PMID 10970790

297. RE3171R, EC 6.2.1.3
   H+ + NADPH + 3-oxo-docosa-10,13,16,19-all-cis-tetraenoyl-CoA <-> NADP+ + 3(S)-hydroxy-docosa-10,13,16,19-all-cis-tetraenoyl-CoA  (endoplasmic reticulum)
   Genes: ELOVL1
   Evidence: PMID 10970790

298. RE3172R
   3(S)-hydroxy-docosa-10,13,16,19-all-cis-tetraenoyl-CoA <-> H2O + trans,cis,cis,cis,cis-2,10,13,16,19-docosapentaenoyl-CoA  (endoplasmic reticulum)
   Genes: ELOVL1
   Evidence: PMID 10970790

299. RE3169R, EC 1.1.1.35
   H+ + NADPH + trans,cis,cis,cis,cis-2,10,13,16,19-docosapentaenoyl-CoA <-> 10,13,16,19-docosatetraenoyl-CoA + NADP+  (endoplasmic reticulum)
   Genes: ELOVL1
   Evidence: PMID 10970790

300. RE3174R
   10,13,16,19-docosatetraenoyl-CoA + H+ + malonyl-CoA -> CO2 + CoA + 3-oxo-tetracosa-12,15,18,21-all-cis-tetraenoyl-CoA  (endoplasmic reticulum)
   Genes: ELOVL5 or ELOVL1 or ELOVL6 or ELOVL2
   Evidence: PMID 10970790

301. RE3175R
   H+ + NADPH + 3-oxo-tetracosa-12,15,18,21-all-cis-tetraenoyl-CoA <-> NADP+ + 3(S)-hydroxy-tetracosa-12,15,18,21-all-cis-tetraenoyl-CoA  (endoplasmic reticulum)
   Genes: ELOVL1
   Evidence: PMID 10970790

302. RE3176R
   3(S)-hydroxy-tetracosa-12,15,18,21-all-cis-tetraenoyl-CoA <-> H2O + trans,cis,cis,cis,cis-2,12,15,18,21-tetracosapentaenoyl-CoA  (endoplasmic reticulum)
   Genes: ELOVL1
   Evidence: PMID 10970790

303. RE3173R
   H+ + NADPH + trans,cis,cis,cis,cis-2,12,15,18,21-tetracosapentaenoyl-CoA <-> 12,15,18,21-tetracosatetraenoyl-CoA + NADP+  (endoplasmic reticulum)
   Genes: ELOVL1
   Evidence: PMID 10970790

304. RE3120R, EC 1.2.1.48
   (5Z,8Z,11Z,14Z,17Z)-eicosapentaenoyl-CoA + H+ + malonyl-CoA -> CO2 + CoA + 3-oxo-docosa-7,10,13,16,19-all-cis-pentaenoyl-CoA  (endoplasmic reticulum)
   Genes: ELOVL5 or ELOVL1 or ELOVL6 or ELOVL2
   Evidence: PMID 10970790

Subsystem: Fatty acid oxidation